A KEGG organism pathway
Organism: Mycobacterium tuberculosis H37Ra (Prokaryotes > Bacteria > Actinomycetota > Mycobacterium)
Derived from the reference map by orthology, which does not show that the pathway is active here.

Reaction sequence 1:
(1) beta-D-Glucose 6-phosphate => D-Glucono-1,5-lactone 6-phosphate. beta-D-Glucose 6-phosphate + NADP+ <=> D-Glucono-1,5-lactone 6-phosphate + NADPH + H+ (R02736, EC 1.1.1.363, 1.1.1.49). Catalysed by glucose-6-phosphate 1-dehydrogenase: zwf1 (MRA_1130), zwf2 (MRA_1456). Alternatively: beta-D-Glucose 6-phosphate + NAD+ <=> D-Glucono-1,5-lactone 6-phosphate + NADH + H+ (R10907, EC 1.1.1.363). Catalysed by glucose-6-phosphate 1-dehydrogenase: zwf1, zwf2.
(2) D-Glucono-1,5-lactone 6-phosphate => 6-Phospho-D-gluconate. D-Glucono-1,5-lactone 6-phosphate + H2O <=> 6-Phospho-D-gluconate (R02035, EC 3.1.1.31). Catalysed by 6-phosphogluconolactonase: devB (MRA_1454).
(3) 6-Phospho-D-gluconate => D-Ribulose 5-phosphate. 6-Phospho-D-gluconate + NADP+ <=> D-Ribulose 5-phosphate + CO2 + NADPH + H+ (R01528, EC 1.1.1.44). Catalysed by 6-phosphogluconate dehydrogenase: gnd2 (MRA_1131), gnd1 (MRA_1855). Alternatively: 6-Phospho-D-gluconate + NAD+ <=> D-Ribulose 5-phosphate + CO2 + NADH + H+ (R10221, EC 1.1.1.343). Catalysed by 6-phosphogluconate dehydrogenase: gnd2, gnd1.
(4) D-Ribulose 5-phosphate <=> D-Xylulose 5-phosphate (R01529, EC 5.1.3.1). Catalysed by ribulose-phosphate 3-epimerase: rpe (MRA_1417).
(5) From the product of step 3: D-Ribulose 5-phosphate <=> D-Ribose 5-phosphate. D-Ribose 5-phosphate <=> D-Ribulose 5-phosphate (R01056, EC 5.3.1.6). Catalysed by ribose 5-phosphate isomerase B: MRA_2491.
(6) D-Ribose 5-phosphate + D-Xylulose 5-phosphate <=> Sedoheptulose 7-phosphate + D-Glyceraldehyde 3-phosphate. Sedoheptulose 7-phosphate + D-Glyceraldehyde 3-phosphate <=> D-Ribose 5-phosphate + D-Xylulose 5-phosphate (R01641, EC 2.2.1.1). Catalysed by transketolase: tkt (MRA_1458).
(7) Sedoheptulose 7-phosphate + D-Glyceraldehyde 3-phosphate <=> D-Erythrose 4-phosphate + D-Fructose 6-phosphate (R08575, EC 2.2.1.2). Catalysed by transaldolase: tal (MRA_1457).
(8) D-Erythrose 4-phosphate + D-Xylulose 5-phosphate <=> D-Fructose 6-phosphate + D-Glyceraldehyde 3-phosphate. D-Fructose 6-phosphate + D-Glyceraldehyde 3-phosphate <=> D-Erythrose 4-phosphate + D-Xylulose 5-phosphate (R01067, EC 2.2.1.1). Catalysed by transketolase: tkt.
(9) D-Fructose 6-phosphate <=> alpha-D-Glucose 6-phosphate. alpha-D-Glucose 6-phosphate <=> D-Fructose 6-phosphate (R13199, EC 5.3.1.9). Catalysed by glucose-6-phosphate isomerase: pgi (MRA_0953).
(10) alpha-D-Glucose 6-phosphate <=> beta-D-Glucose 6-phosphate (R02739, EC 5.3.1.9). Catalysed by glucose-6-phosphate isomerase: pgi.

Reaction sequence 2 (genes listed for only part of it):
(1) D-Ribulose 5-phosphate + Formaldehyde <=> D-arabino-Hex-3-ulose 6-phosphate. Reaction R05338. No gene is listed for this step.
(2) D-arabino-Hex-3-ulose 6-phosphate <=> D-Fructose 6-phosphate. Reaction R05339. No gene is listed for this step.
(3) D-Fructose 6-phosphate => D-Fructose 1,6-bisphosphate. ATP + D-Fructose 6-phosphate <=> ADP + D-Fructose 1,6-bisphosphate (R00756, EC 2.7.1.11). Catalysed by 6-phosphofructokinase 2: pfkB (MRA_2044); ATP-dependent phosphofructokinase / diphosphate-dependent phosphofructokinase: pfkA (MRA_3040).
(4) D-Fructose 1,6-bisphosphate <=> D-Glyceraldehyde 3-phosphate. D-Fructose 1,6-bisphosphate <=> Glycerone phosphate + D-Glyceraldehyde 3-phosphate (R01068, EC 4.1.2.13). Catalysed by fructose-bisphosphate aldolase, class II: fba (MRA_0372).

Further reactions:
  D-Ribose 5-phosphate <=> 5-Phospho-alpha-D-ribose 1-diphosphate. ATP + D-Ribose 5-phosphate <=> AMP + 5-Phospho-alpha-D-ribose 1-diphosphate (R01049, EC 2.7.6.1). Catalysed by ribose-phosphate pyrophosphokinase: prsA (MRA_1025).
  D-Fructose 6-phosphate <=> D-Fructose 1,6-bisphosphate. Diphosphate + D-Fructose 6-phosphate <=> Orthophosphate + D-Fructose 1,6-bisphosphate (R00764, EC 2.7.1.90). Catalysed by ATP-dependent phosphofructokinase / diphosphate-dependent phosphofructokinase: pfkA.
  D-Fructose 1,6-bisphosphate => D-Fructose 6-phosphate. D-Fructose 1,6-bisphosphate + H2O <=> D-Fructose 6-phosphate + Orthophosphate (R00762, EC 3.1.3.11). Catalysed by fructose-1,6-bisphosphatase II: MRA_1110.
  alpha-D-Glucose 6-phosphate <=> beta-D-Fructose 6-phosphate (R02740, EC 5.3.1.9). Catalysed by glucose-6-phosphate isomerase: pgi.
  D-Ribose <=> D-Ribose 5-phosphate. ATP + D-Ribose <=> ADP + D-Ribose 5-phosphate (R01051, EC 2.7.1.15). Catalysed by ribokinase: rbsK (MRA_2462).
  alpha-D-Ribose 1-phosphate <=> D-Ribose 5-phosphate (R01057, EC 5.4.2.2). Catalysed by phosphoglucomutase: pgmA (MRA_3101).
  2-Deoxy-D-ribose 5-phosphate <=> D-Glyceraldehyde 3-phosphate. 2-Deoxy-D-ribose 5-phosphate <=> D-Glyceraldehyde 3-phosphate + Acetaldehyde (R01066, EC 4.1.2.4). Catalysed by deoxyribose-phosphate aldolase: deoC (MRA_0485).
  Deoxyribose <=> 2-Deoxy-D-ribose 5-phosphate. 2-Deoxy-D-ribose 5-phosphate + ADP <=> Deoxyribose + ATP (R02750, EC 2.7.1.15). Catalysed by ribokinase: rbsK.

The pathway described above: Pentose phosphate pathway - Mycobacterium tuberculosis H37Ra
KEGG pathway mra00030
Class: Metabolism > Carbohydrate metabolism

Modules complete in this genome:
  Pentose phosphate pathway (Pentose phosphate cycle) (M00004)
  PRPP biosynthesis, ribose-5P => PRPP (M00005)
  Pentose phosphate pathway, oxidative phase, glucose-6P => ribulose-5P (M00006)
  Pentose phosphate pathway, non-oxidative phase, fructose-6P => ribose-5P (M00007)
